1496.2549.PATRIC.KEGGprot.bhi (csbl/cdifficile_diet_interactions): D-Arginine and D-ornithine metabolism
Organism: an organism or community that the file does not name
4 reactions and 4 genes.
The model file names no subsystems; reactions are grouped by the subsystem or pathway that their identifiers have in BiGG, VMH, KEGG or MetaCyc, so a group may be only a fragment of its pathway.
Identifiers like cdc:CD196_0405 are KEGG genes, often of other species, which seem to stand in for this genome's matching genes.

- Ornithine <-> D-Ornithine in the cytosol. Ornithine Racemase (EC 5.1.1.10, 5.1.1.12, 5.1.1.9), encoded by cdc:CD196_0405.
- D-Ornithine <-> 2,4-Diaminopentanoate in the cytosol. D-Ornithine 4,5-aminomutase (EC 5.4.3.5), encoded by cdc:CD196_0403 or cdc:CD196_0402.
- H2O + NADP + 2,4-Diaminopentanoate <-> 2-Amino-4-oxopentanoate + NADPH + NH3 + H+ in the cytosol. D-Threo-2,4-Diaminopentanoate:Nadp+ Oxidoreductase(Deaminating) (EC 1.4.1.12), encoded by cdc:CD196_0399.
- H2O + NAD + 2,4-Diaminopentanoate <-> NADH + NH3 + H+ + 2-Amino-4-oxopentanoate in the cytosol. D-threo-2,4-diaminopentanoate:NAD+ oxidoreductase (deaminating) (EC 1.4.1.12), encoded by cdc:CD196_0399.

Genes: cdc:CD196_0403, cdc:CD196_0402, cdc:CD196_0405, cdc:CD196_0399